1496.3078.PATRIC.KEGGprot.bhi (csbl/cdifficile_diet_interactions): genome-scale metabolic model of an organism or community that the file does not name
File 1496.3078.PATRIC.KEGGprot.bhi.sbml in the GitHub repository csbl/cdifficile_diet_interactions.

The model has 1098 reactions, 1210 metabolites and 1212 genes. Metabolites by compartment: cytosol 1164, extracellular 46.
The model file names no subsystems; reactions are grouped by the subsystem or pathway that their identifiers have in BiGG, VMH, KEGG or MetaCyc, so a group may be only a fragment of its pathway.

Subsystems (reactions, genes):
- Reactions with no subsystem: 98, 184
- Purine metabolism: 72, 85
- Pyrimidine metabolism: 59, 54
- Exchange and demand reactions: 47, 0
- Transport: 39, 0
- Porphyrin and chlorophyll metabolism: 38, 45
- Glycolysis / Gluconeogenesis: 28, 66
- Cysteine and methionine metabolism: 27, 41
- Arginine and proline metabolism: 23, 44
- Glycine, serine and threonine metabolism: 22, 35
- Fatty acid biosynthesis: 22, 15
- Alanine, aspartate and glutamate metabolism: 20, 38
- Amino sugar and nucleotide sugar metabolism: 18, 26
- Fructose and mannose metabolism: 18, 70
- Starch and sucrose metabolism: 18, 39
- Nicotinate and nicotinamide metabolism: 17, 18
- Pentose phosphate pathway: 16, 34
- Methane metabolism: 15, 32
- Phenylalanine, tyrosine and tryptophan biosynthesis: 15, 22
- Histidine metabolism: 15, 21
- Terpenoid backbone biosynthesis: 15, 14
- One carbon pool by folate: 15, 9
- Ubiquinone and other terpenoid-quinone biosynthesis: 15, 28
- Pantothenate and CoA biosynthesis: 14, 13
- Galactose metabolism: 13, 40
- Valine, leucine and isoleucine biosynthesis: 13, 7
- Phenylalanine metabolism: 13, 35
- Glycerophospholipid metabolism: 13, 17
- Lysine biosynthesis: 12, 38
- Folate biosynthesis: 12, 20
- Biosynthesis of unsaturated fatty acids: 11, 5
- Riboflavin metabolism: 10, 15
- Vitamin B6 metabolism: 10, 5
- Thiamine metabolism: 9, 16
- Pyruvate metabolism: 9, 26
- Glyoxylate and dicarboxylate metabolism: 9, 18
- Tryptophan metabolism: 9, 11
- Glutathione metabolism: 8, 8
- Fatty Acid Degradation: 8, 17
- Selenocompound metabolism: 8, 25
- Peptidoglycan biosynthesis: 8, 9
- Pentose and glucuronate interconversions: 8, 16
- Drug metabolism - other enzymes: 8, 14
- Chloroalkane and chloroalkene degradation: 7, 9
- Nitrogen metabolism: 7, 17
- Butanoate metabolism: 7, 16
- Propanoate metabolism: 7, 10
- Glycerolipid metabolism: 7, 13
- Chlorocyclohexane and chlorobenzene degradation: 7, 4
- Tyrosine metabolism: 6, 7
- Streptomycin biosynthesis: 6, 17
- Valine, leucine and isoleucine degradation: 6, 3
- Toluene degradation: 6, 4
- Glucosinolate biosynthesis: 6, 1
- Ascorbate and aldarate metabolism: 5, 15
- Aminobenzoate degradation: 5, 9
- Cyanoamino acid metabolism: 5, 5
- Citrate cycle (TCA cycle): 5, 5
- Sulfur metabolism: 4, 6
- D-Glutamine and D-glutamate metabolism: 4, 5
- Primary bile acid biosynthesis: 4, 1
- Lysine degradation: 4, 4
- Benzoate degradation: 4, 10
- Lipopolysaccharide biosynthesis: 4, 4
- Phenylpropanoid biosynthesis: 4, 4
- Monoterpenoid biosynthesis: 4, 1
- beta-Alanine metabolism: 4, 4
- D-Arginine and D-ornithine metabolism: 4, 4
- Lipoic acid metabolism: 3, 4
- Styrene degradation: 3, 6
- Limonene and pinene degradation: 3, 4
- fatty acid beta-oxidation II (peroxisome): 3, 6
- D-Alanine metabolism: 3, 5
- Biotin metabolism: 3, 4
- Taurine and hypotaurine metabolism: 3, 3
- Drug metabolism - cytochrome P450: 3, 2
- Fluorobenzoate degradation: 3, 3
- Caprolactam degradation: 2, 4
- Carbon fixation in photosynthetic organisms: 2, 8
- Fatty acid elongation: 2, 5
- Naphthalene degradation: 2, 5
- Inositol phosphate metabolism: 2, 3
- Arachidonic acid metabolism: 2, 1
- molybdenum cofactor biosynthesis: 2, 8
- Synthesis and degradation of ketone bodies: 2, 1
- Butirosin and neomycin biosynthesis: 2, 3
- Sphingolipid metabolism: 2, 2
- Phosphonate and phosphinate metabolism: 2, 2
- Biosynthesis of ansamycins: 1, 6
- S-methyl-5'-thioadenosine degradation III: 1, 5
- superpathway of (Kdo)2-lipid A biosynthesis: 1, 3
- Tropane, piperidine and pyridine alkaloid biosynthesis: 1, 2
- pyruvate fermentation to acetate and lactate I: 1, 5
- superpathway of cytosolic glycolysis (plants), pyruvate dehydrogenase and TCA cycle: 1, 2
- Biosynthesis of vancomycin group antibiotics: 1, 2
- Biosynthesis of 12-, 14- and 16-membered macrolides: 1, 1
- glycerol degradation V: 1, 3
- Biosynthesis of siderophore group nonribosomal peptides: 1, 1
- Steroid degradation: 1, 1
- enterobacterial common antigen biosynthesis: 1, 1
- trehalose degradation I (low osmolarity): 1, 6
- cyanate degradation: 1, 2
- Steroid hormone biosynthesis: 1, 1
- Carbon fixation pathways in prokaryotes: 1, 1
- N-Glycan biosynthesis: 1, 3
- Metabolism of xenobiotics by cytochrome P450: 1, 2
- Retinol metabolism: 1, 2
- acetyl-CoA fermentation to butanoate II: 1, 1
- Xylene degradation: 1, 1
- citrate lyase activation: 1, 1
- nylon-6 oligomer degradation: 1, 1
- Ether lipid metabolism: 1, 1
- Carotenoid biosynthesis: 1, 1
- Aminoacyl-tRNA biosynthesis: 1, 1
- iron reduction and absorption: 1, 0
- poly(ribitol phosphate) wall teichoic acid biosynthesis I (B. subtilis): 1, 0
- rubber biosynthesis: 1, 0
- nitrate reduction I (denitrification): 1, 0
- 4-aminophenol degradation: 1, 0
- thiazole biosynthesis III (eukaryotes): 1, 0
- mevalonate pathway II (archaea): 1, 0
- ATP biosynthesis: 1, 0
- thiazole component of thiamine diphosphate biosynthesis IV: 1, 0
- assimilatory sulfate reduction II: 1, 0
- L-lysine biosynthesis I: 1, 0
- nitrate reduction V (assimilatory): 1, 0
- Bisphenol degradation: 1, 0
- L-methionine biosynthesis IV (archaea): 1, 0

Biomass reaction Biomass Reaction: 0.4 Protein biosynthesis + 0.15 RNA transcription + 0.05 DNA replication + 0.05 Lipid + 0.2 Cell Wall polymer + 0.2 Cofactor Pool + 20 H2O + 20 ATP => Biomass + 20 ADP + 20 Phosphate